akk_GCF_018847155.1 (Zhangjyfree/fast-mic-manuscript): Reactions with no subsystem (part 1 of 2)
Organism: an organism or community that the file does not name
284 reactions and 51 genes.

1. ATP phosphohydrolase (polar-amino-acid-importing) (rxn05146_c0), EC 3.6.3.21
   H2O [cytosol] + ATP [cytosol] + L-Glutamate [extracellular space] => Phosphate [cytosol] + H+ [cytosol] + ADP [cytosol] + L-Glutamate [cytosol]
   Genes: NZ_CP072024_1_1624

2. GLUt2 (rxn05297_c0)
   L-Glutamate [extracellular space] + H+ [extracellular space] <=> H+ [cytosol] + L-Glutamate [cytosol]
   Genes: NZ_CP072024_1_288

3. Na+/glutamate symport (rxn05298_c0)
   L-Glutamate [extracellular space] + Na+ [extracellular space] <=> L-Glutamate [cytosol] + Na+ [cytosol]
   Genes: NZ_CP072024_1_288

4. Bacterial Gram-negative biomass reaction (bio1)
   34.9229 H2O + 0.00338811 TPP + 40.1655 ATP + 0.00338811 NAD + 0.00338811 FAD + 0.145888 L-Methionine + 0.00338811 S-Adenosyl-L-methionine + 0.00338811 CoA + 0.00338811 NADP + 0.204842 L-Serine + 0.249808 L-Glutamate + 0.249808 L-Glutamine + 0.00338811 Pyridoxal phosphate + 0.228824 L-Aspartate + 0.487625 L-Alanine + 0.581552 Glycine + 0.203372 GTP + 0.325749 L-Lysine + 0.228824 L-Asparagine + 0.00729445 Sulfate + 0.280784 L-Arginine + 0.136423 UTP + 0.126318 CTP + 0.0539585 L-Tryptophan + 0.175865 L-Phenylalanine + 0.130899 L-Tyrosine + 0.240815 L-Threonine + 0.0869331 L-Cysteine + 0.00338811 Tetrahydrofolate + 0.00338811 10-Formyltetrahydrofolate + 0.00338811 5-Methyltetrahydrofolate + 0.427671 L-Leucine + 0.0246833 dATP + 0.00338811 Putrescine + 0.0899308 L-Histidine + 0.401691 L-Valine + 0.0254861 dCTP + 0.0254861 dGTP + 0.275788 L-Isoleucine + 0.0246833 TTP + 0.013799 Bactoprenyl diphosphate + 0.00338811 GSH + 0.00729445 Mn2+ + 0.00729445 Zn2+ + 0.00729445 Co2+ + 0.00729445 fe3 + 0.00338811 ACP + 0.00729445 Ca2+ + 0.00729445 Cu2+ + 0.00729445 Fe2+ + 0.209839 L-Proline + 0.00338811 Menaquinone 8 + 0.00338811 2-Demethylmenaquinone 8 + 0.00729445 K+ + 0.00729445 Mg + 0.0104044 phosphatidylethanolamine dioctadecanoyl + 0.0104044 Diisoheptadecanoylphosphatidylethanolamine + 0.0104044 Dianteisoheptadecanoylphosphatidylethanolamine + 0.00729445 Cl- + 0.00338811 Spermidine + 0.00338811 Riboflavin + 0.00338811 Heme + 0.00338811 Calomide + 0.00338811 Siroheme + 0.0104044 Phosphatidylglycerol dioctadecanoyl + 0.0104044 Stearoylcardiolipin (B. subtilis) + 0.0104044 Diisoheptadecanoylphosphatidylglycerol + 0.0104044 Isoheptadecanoylcardiolipin (B. subtilis) + 0.0104044 Dianteisoheptadecanoylphosphatidylglycerol + 0.0104044 Anteisoheptadecanoylcardiolipin (B. subtilis) + 0.013799 core oligosaccharide lipid A + 0.013799 Peptidoglycan polymer (n subunits) => 0.731928 PPi + 39.9927 Phosphate + 40 H+ + 40 ADP + 0.00338811 Dimethylbenzimidazole + 0.00338811 apo-ACP + 0.00338811 Cobinamide + 0.013799 Peptidoglycan polymer (n-1 subunits) + Biomass  (cytosol)

5. ATP:cobinamide Cobeta-adenosyltransferase (rxn05029_c0), EC 2.5.1.17
   ATP + Cobinamide <=> Triphosphate + Adenosyl cobinamide  (cytosol)

6. rxn04413 (rxn04413_c0), EC 2.7.1.156
   GTP + Adenosyl cobinamide => H+ + GDP + Adenosyl cobinamide phosphate  (cytosol)

7. CoA:apo-[acyl-carrier-protein] pantetheinephosphotransferase (rxn06023_c0), EC 2.7.8.7
   CoA + apo-ACP <=> H+ + Adenosine 3-5-bisphosphate + ACP  (cytosol)

8. Adenosine 3',5'-bisphosphate 3'-phosphohydrolase (rxn00137_c0), EC 3.1.3.7
   H2O + Adenosine 3-5-bisphosphate => Phosphate + AMP  (cytosol)

9. Peptidoglycan subunit synthesis (rxn10199_c0)
   Undecaprenyl-diphospho-N-acetylmuramoyl--N-acetylglucosamine-L-ala-D-glu-meso-2-6-diaminopimeloyl-D-ala-D-ala + Peptidoglycan polymer (n-1 subunits) <=> Bactoprenyl diphosphate + Peptidoglycan polymer (n subunits)  (cytosol)

10. ATP:L-glutamate 5-phosphotransferase (rxn00179_c0), EC 2.7.2.11
   ATP + L-Glutamate <=> ADP + L-Glutamyl 5-phosphate  (cytosol)

11. L-Glutamate:L-cysteine gamma-ligase (ADP-forming) (rxn00646_c0), EC 6.3.2.2
   ATP + L-Glutamate + L-Cysteine => Phosphate + H+ + ADP + gamma-Glutamylcysteine  (cytosol)

12. gamma-L-Glutamyl-L-cysteine:glycine ligase (ADP-forming) (rxn00351_c0), EC 6.3.2.3
   ATP + Glycine + gamma-Glutamylcysteine => Phosphate + H+ + ADP + GSH  (cytosol)

13. ABC-type manganese permease complex (rxn05149_c0), EC 3.6.3.35, 3.A.1.15.-, 7.2.2.c
   H2O [cytosol] + ATP [cytosol] + Mn2+ [extracellular space] => Phosphate [cytosol] + H+ [cytosol] + ADP [cytosol] + Mn2+ [cytosol]
   Genes: NZ_CP072024_1_285

14. ATP phosphohydrolase (polar-amino-acid-importing) (rxn05151_c0), EC 3.6.3.21
   H2O [cytosol] + ATP [cytosol] + L-Lysine [extracellular space] => Phosphate [cytosol] + H+ [cytosol] + ADP [cytosol] + L-Lysine [cytosol]
   Genes: NZ_CP072024_1_1624

15. ATP phosphohydrolase (polar-amino-acid-importing) (rxn05152_c0), EC 3.6.3.21
   H2O [cytosol] + ATP [cytosol] + L-Aspartate [extracellular space] => Phosphate [cytosol] + H+ [cytosol] + ADP [cytosol] + L-Aspartate [cytosol]
   Genes: NZ_CP072024_1_1624

16. Aspartate-H+ symport (rxn05217_c0)
   L-Aspartate [extracellular space] + H+ [extracellular space] <=> H+ [cytosol] + L-Aspartate [cytosol]
   Genes: NZ_CP072024_1_901

17. ATP phosphohydrolase (polar-amino-acid-importing) (rxn05154_c0), EC 3.6.3.21, 3.A.1.3.-
   H2O [cytosol] + ATP [cytosol] + L-Arginine [extracellular space] => Phosphate [cytosol] + H+ [cytosol] + ADP [cytosol] + L-Arginine [cytosol]
   Genes: NZ_CP072024_1_1624

18. ornithine transport via ABC system (rxn05156_c0), EC 3.6.3.21
   H2O [cytosol] + ATP [cytosol] + Ornithine [extracellular space] => Phosphate [cytosol] + H+ [cytosol] + ADP [cytosol] + Ornithine [cytosol]
   Genes: NZ_CP072024_1_1624

19. L-ornithine carboxy-lyase (putrescine-forming) (rxn00470_c0), EC 4.1.1.17
   H+ + Ornithine => CO2 + Putrescine  (cytosol)

20. carboxyspermidine:NADP+ oxidoreductase (rxn15947_c0), EC 1.5.1.-, 1.5.1.43
   H+ + NADPH + Putrescine + L-Aspartate4-semialdehyde <=> H2O + NADP + (2S)-2-amino-5-[(3-aminopropyl)amino]pentanoate  (cytosol)

21. carboxyspermidine carboxy-lyase (spermidine-forming) (rxn15949_c0), EC 4.1.1.-, 4.1.1.96
   H+ + (2S)-2-amino-5-[(3-aminopropyl)amino]pentanoate => CO2 + Spermidine  (cytosol)

22. putrescine transport in via proton antiport, irreversible (rxn13392_c0)
   Putrescine [cytosol] + H+ [extracellular space] => H+ [cytosol] + Putrescine [extracellular space]

23. Transport of putrescine, extracellular (rxn05687_c0)
   H+ [extracellular space] + Putrescine [extracellular space] => H+ [cytosol] + Putrescine [cytosol]

24. ATP phosphohydrolase (polar-amino-acid-importing) (rxn05164_c0), EC 3.6.3.21
   H2O [cytosol] + ATP [cytosol] + L-Histidine [extracellular space] => Phosphate [cytosol] + H+ [cytosol] + ADP [cytosol] + L-Histidine [cytosol]

25. HISt2 (rxn05299_c0)
   L-Histidine [extracellular space] + H+ [extracellular space] <=> H+ [cytosol] + L-Histidine [cytosol]

26. nonpolar-amino-acid-transporting ATPase (rxn05168_c0), EC 3.6.3.22
   H2O [cytosol] + ATP [cytosol] + L-Valine [extracellular space] => Phosphate [cytosol] + H+ [cytosol] + ADP [cytosol] + L-Valine [cytosol]
   Genes: NZ_CP072024_1_1624

27. ATP phosphohydrolase (polar-amino-acid-importing) (rxn05169_c0), EC 3.6.3.21
   H2O [cytosol] + ATP [cytosol] + L-Threonine [extracellular space] => Phosphate [cytosol] + H+ [cytosol] + ADP [cytosol] + L-Threonine [cytosol]
   Genes: NZ_CP072024_1_1624

28. ATP phosphohydrolase (ferric-ion-transporting) (rxn05195_c0), EC 3.6.3.30, 7.2.2.e
   H2O [cytosol] + ATP [cytosol] + fe3 [extracellular space] => Phosphate [cytosol] + H+ [cytosol] + ADP [cytosol] + fe3 [cytosol]
   Genes: NZ_CP072024_1_1576 or NZ_CP072024_1_1792 or NZ_CP072024_1_1793 or NZ_CP072024_1_855

29. Na+/malate symporter (rxn05207_c0)
   L-Malate [extracellular space] + 2 Na+ [extracellular space] <=> L-Malate [cytosol] + 2 Na+ [cytosol]

30. Maltose permease MAL31 (rxn05605_c0), EC 2.A.56.-.-
   L-Malate [extracellular space] + 2 H+ [extracellular space] <=> 2 H+ [cytosol] + L-Malate [cytosol]

31. transport of malate [extraorganism-cytosol](secondary symport) TDT family (rxn12446_c0)
   H+ [extracellular space] + L-Malate [periplasm] <=> H+ [cytosol] + L-Malate [cytosol]

32. phosphate Na+ symporter (rxn05210_c0)
   Phosphate [extracellular space] + 2 Na+ [extracellular space] <=> Phosphate [cytosol] + 2 Na+ [cytosol]
   Genes: NZ_CP072024_1_1584 or NZ_CP072024_1_1819

33. Alanine-Sodium symporter (rxn05215_c0)
   Na+ [extracellular space] + L-Alanine [extracellular space] <=> L-Alanine [cytosol] + Na+ [cytosol]
   Genes: NZ_CP072024_1_45

34. L-alanine transport in via proton symport (rxn05496_c0)
   L-Alanine [extracellular space] + H+ [extracellular space] <=> H+ [cytosol] + L-Alanine [cytosol]
   Genes: NZ_CP072024_1_45

35. Inorganic phosphate transporter (rxn05312_c0), EC 2.A.20.-.-
   Phosphate [extracellular space] + 2 H+ [extracellular space] <=> Phosphate [cytosol] + 2 H+ [cytosol]
   Genes: NZ_CP072024_1_1584 or NZ_CP072024_1_1819

36. N-acetylneuraminate proton symport (rxn05487_c0)
   H+ [extracellular space] + Neu5Ac [extracellular space] <=> H+ [cytosol] + Neu5Ac [cytosol]
   Genes: NZ_CP072024_1_1602

37. acetate reversible transport via proton symport (rxn05488_c0), EC 2.A.1.13.-
   H+ [extracellular space] + Acetate [extracellular space] <=> H+ [cytosol] + Acetate [cytosol]
   Genes: NZ_CP072024_1_161 or NZ_CP072024_1_163 or NZ_CP072024_1_2207 or NZ_CP072024_1_2222 or NZ_CP072024_1_287 or NZ_CP072024_1_841 or NZ_CP072024_1_842

38. Na+/Acetate symport (periplasm) (rxn08062_c0)
   Na+ [extracellular space] + Acetate [extracellular space] <=> Acetate [cytosol] + Na+ [cytosol]
   Genes: NZ_CP072024_1_161 or NZ_CP072024_1_163 or NZ_CP072024_1_2207 or NZ_CP072024_1_2222 or NZ_CP072024_1_287 or NZ_CP072024_1_841 or NZ_CP072024_1_842

39. Transport of a-ketoglutarate, extracellular (rxn05493_c0), EC 2.A.1.6.-
   2 H+ [extracellular space] + 2-Oxoglutarate [extracellular space] <=> 2 H+ [cytosol] + 2-Oxoglutarate [cytosol]
   Genes: NZ_CP072024_1_288

40. iron (II) transport via ABC system (rxn05555_c0)
   H2O [cytosol] + ATP [cytosol] + Fe2+ [extracellular space] => Phosphate [cytosol] + H+ [cytosol] + ADP [cytosol] + Fe2+ [cytosol]
   Genes: NZ_CP072024_1_1576 or NZ_CP072024_1_1792 or NZ_CP072024_1_1793 or NZ_CP072024_1_855

41. protoheme ferro-lyase (protoporphyrin-forming) (rxn00224_c0), EC 4.99.1.1
   Fe2+ + Protoporphyrin <=> 2 H+ + Heme  (cytosol)

42. sirohydrochlorin ferrochelatase (rxn12221_c0)
   Fe2+ + Sirohydrochlorin <=> 2 H+ + Siroheme  (cytosol)

43. D-fructose transport via PEP:Pyr PTS (rxn05560_c0)
   Phosphoenolpyruvate [cytosol] + D-Fructose [extracellular space] => Pyruvate [cytosol] + D-fructose-1-phosphate [cytosol]
   Genes: NZ_CP072024_1_1935

44. rxn12188 (rxn12188_c0), EC 3.1.3.68
   H2O + D-fructose-1-phosphate => Phosphate + D-Fructose  (cytosol)

45. D-Glucitol:NAD+ 2-oxidoreductase (rxn00634_c0), EC 1.1.1.14
   NAD + Sorbitol <=> H+ + NADH + D-Fructose  (cytosol)

46. D-fructose transport in via proton symport (rxn09681_c0)
   H+ [extracellular space] + D-Fructose [extracellular space] <=> H+ [cytosol] + D-Fructose [cytosol]

47. Proline-specific permease (rxn05564_c0)
   H+ [extracellular space] + GABA [extracellular space] <=> H+ [cytosol] + GABA [cytosol]
   Genes: NZ_CP072024_1_42

48. transport of 4-aminobutyrate [extraorganism-cytosol](secondary symport) (rxn12377_c0)
   H+ [extracellular space] + GABA [periplasm] <=> H+ [cytosol] + GABA [cytosol]
   Genes: NZ_CP072024_1_42

49. D-galactose transport in via proton symport (rxn05566_c0)
   H+ [extracellular space] + Galactose [extracellular space] <=> H+ [cytosol] + Galactose [cytosol]
   Genes: NZ_CP072024_1_756

50. glycine transport in/out via proton symport (rxn05582_c0), EC 2.A.3.1.-
   H+ [extracellular space] + Glycine [extracellular space] <=> H+ [cytosol] + Glycine [cytosol]
   Genes: NZ_CP072024_1_45

51. glycine transport in via sodium symport (periplasm) (rxn08661_c0)
   Na+ [extracellular space] + Glycine [extracellular space] <=> Glycine [cytosol] + Na+ [cytosol]
   Genes: NZ_CP072024_1_45

52. L-Serine:glyoxylate aminotransferase (rxn00424_c0), EC 2.6.1.45
   Glyoxalate + L-Serine <=> Glycine + Hydroxypyruvate  (cytosol)

53. Na(+)-transporting ATPase (rxn05622_c0), EC 3.6.3.7, 7.2.2.1, 7.2.2.3
   H2O [cytosol] + ATP [cytosol] + Na+ [cytosol] => Phosphate [cytosol] + H+ [cytosol] + ADP [cytosol] + Na+ [extracellular space]
   Genes: NZ_CP072024_1_1281 or NZ_CP072024_1_1283 or NZ_CP072024_1_1704 or NZ_CP072024_1_2211 or NZ_CP072024_1_267 or NZ_CP072024_1_270 or NZ_CP072024_1_285

54. diphosphate transport in via ABC system (rxn05635_c0)
   H2O [cytosol] + ATP [cytosol] + PPi [extracellular space] => PPi [cytosol] + Phosphate [cytosol] + H+ [cytosol] + ADP [cytosol]
   Genes: NZ_CP072024_1_1704

55. L-rhamnose transport via proton symport (rxn05646_c0)
   H+ [extracellular space] + L-Rhamnose [extracellular space] <=> H+ [cytosol] + L-Rhamnose [cytosol]
   Genes: NZ_CP072024_1_1083 or NZ_CP072024_1_1472 or NZ_CP072024_1_2027 or NZ_CP072024_1_2028

56. sulfate transport in via proton symport (rxn05651_c0), EC 2.A.53.-.-
   2 H+ [extracellular space] + Sulfate [extracellular space] <=> 2 H+ [cytosol] + Sulfate [cytosol]

57. sulfate transport via sodium symport (rxn12811_c0)
   2 Na+ [extracellular space] + Sulfate [extracellular space] <=> Sulfate [cytosol] + 2 Na+ [cytosol]

58. L-fucose transport via proton symport (rxn05691_c0)
   H+ [extracellular space] + L-Fucose [extracellular space] <=> H+ [cytosol] + L-Fucose [cytosol]
   Genes: NZ_CP072024_1_2010

59. L-alanine transport via ABC system (periplasm) (rxn08097_c0), EC 3.6.3.22
   H2O [cytosol] + ATP [cytosol] + L-Alanine [extracellular space] => Phosphate [cytosol] + H+ [cytosol] + ADP [cytosol] + L-Alanine [cytosol]
   Genes: NZ_CP072024_1_1624

60. Fructose transport via PEP:Pyr PTS (f6p generating) (periplasm) (rxn08535_c0)
   Phosphoenolpyruvate [cytosol] + D-Fructose [extracellular space] => Pyruvate [cytosol] + D-fructose-6-phosphate [cytosol]
   Genes: NZ_CP072024_1_1935

61. Mercury (Hg+2) ABC transporter (periplasm) (rxn08715_c0)
   H2O [cytosol] + ATP [cytosol] + Hg2+ [cytosol] => Phosphate [cytosol] + H+ [cytosol] + ADP [cytosol] + Hg2+ [extracellular space]
   Genes: NZ_CP072024_1_2017 or NZ_CP072024_1_633 or NZ_CP072024_1_855

62. K(+)-importing ATPase (rxn08762_c0), EC 3.6.3.10, 3.6.3.12, 7.2.2.d
   H2O [cytosol] + ATP [cytosol] + K+ [extracellular space] => Phosphate [cytosol] + H+ [cytosol] + ADP [cytosol] + K+ [cytosol]
   Genes: NZ_CP072024_1_285 or NZ_CP072024_1_565 or NZ_CP072024_1_566 or NZ_CP072024_1_913 or NZ_CP072024_1_914

63. Mg2+-importing ATPase (rxn08924_c0), EC 3.6.3.2, 7.2.2.m
   H2O [cytosol] + ATP [cytosol] + Mg [extracellular space] => Phosphate [cytosol] + H+ [cytosol] + ADP [cytosol] + Mg [cytosol]
   Genes: NZ_CP072024_1_285

64. Lead (Pb+2) ABC transporter (rxn10344_c0)
   H2O [cytosol] + ATP [cytosol] + Pb [cytosol] => Phosphate [cytosol] + H+ [cytosol] + ADP [cytosol] + Pb [extracellular space]
   Genes: NZ_CP072024_1_2017 or NZ_CP072024_1_633 or NZ_CP072024_1_645 or NZ_CP072024_1_855

65. H+/K+ gastric/non-gastric P-ATPase and ABC ATPase (rxn10558_c0)
   H2O [cytosol] + ATP [cytosol] + K+ [extracellular space] => Phosphate [cytosol] + ADP [cytosol] + H+ [extracellular space] + K+ [cytosol]
   Genes: NZ_CP072024_1_285 or NZ_CP072024_1_565 or NZ_CP072024_1_566 or NZ_CP072024_1_913 or NZ_CP072024_1_914

66. Na+/K+-exchanging ATPase (rxn10578_c0)
   H2O [cytosol] + ATP [cytosol] + Na+ [cytosol] + K+ [extracellular space] => Phosphate [cytosol] + H+ [cytosol] + ADP [cytosol] + Na+ [extracellular space] + K+ [cytosol]
   Genes: NZ_CP072024_1_285 or NZ_CP072024_1_565 or NZ_CP072024_1_566 or NZ_CP072024_1_913 or NZ_CP072024_1_914

67. ATP phosphohydrolase (polar-amino-acid-importing) (rxn10883_c0), EC 3.6.3.21
   H2O [cytosol] + ATP [cytosol] + L-Serine [extracellular space] => Phosphate [cytosol] + H+ [cytosol] + ADP [cytosol] + L-Serine [cytosol]
   Genes: NZ_CP072024_1_1624

68. Phosphatidylserine syntase (n-C18:0) (rxn09210_c0), EC 2.7.8.8
   L-Serine + CDP-1,2-dioctadecanoylglycerol => 2 H+ + CMP + phosphatidylserine dioctadecanoyl  (cytosol)

69. isoheptadecanoyl-CDPdiacylglycerol-serine O-phosphatidyltransferase (rxn10226_c0), EC 2.7.8.8
   L-Serine + CDP-1,2-diisoheptadecanoylglycerol => 2 H+ + CMP + Diisoheptadecanoylphosphatidylserine  (cytosol)

70. anteisoheptadecanoyl-CDPdiacylglycerol-serine O-phosphatidyltransferase (rxn10227_c0), EC 2.7.8.8
   L-Serine + CDP-1,2-dianteisoheptadecanoylglycerol => 2 H+ + CMP + Dianteisoheptadecanoylphosphatidylserine  (cytosol)

71. SERt2 (rxn05307_c0), EC 2.A.42.-.-
   H+ [extracellular space] + L-Serine [extracellular space] <=> H+ [cytosol] + L-Serine [cytosol]

72. phosphate ABC transporter permease protein (rxn11268_c0)
   PPi [cytosol] + 3 H+ [cytosol] => 3 H+ [extracellular space] + PPi [extracellular space]
   Genes: NZ_CP072024_1_1704

73. transport of fumarate [extraorganism-cytosol](secondary symport) (rxn12423_c0)
   H+ [extracellular space] + Fumarate [periplasm] <=> H+ [cytosol] + Fumarate [cytosol]
   Genes: NZ_CP072024_1_901

74. Transport of dicarboxylates, extracellular (rxn05561_c0), EC 2.A.56.-.-
   2 H+ [extracellular space] + Fumarate [extracellular space] <=> 2 H+ [cytosol] + Fumarate [cytosol]
   Genes: NZ_CP072024_1_901

75. FUMt3 (rxn10901_c0)
   Fumarate [cytosol] + H+ [extracellular space] => H+ [cytosol] + Fumarate [extracellular space]
   Genes: NZ_CP072024_1_901

76. protoporphyrinogen oxidase (anaerobic) (rxn09180_c0), EC 1.3.3.4
   3 Fumarate + ProtoporphyrinogenIX => 3 Succinate + Protoporphyrin  (cytosol)

77. Transport of succinate, extracellular (rxn05654_c0), EC 2.A.56.-.-
   2 H+ [extracellular space] + Succinate [extracellular space] <=> 2 H+ [cytosol] + Succinate [cytosol]
   Genes: NZ_CP072024_1_876 or NZ_CP072024_1_901

78. succinate transport out via proton antiport (periplasm) (rxn09270_c0)
   Succinate [cytosol] + H+ [extracellular space] => H+ [cytosol] + Succinate [extracellular space]
   Genes: NZ_CP072024_1_876 or NZ_CP072024_1_901

79. Succinate transport via ABC system (rxn10138_c0)
   H2O [cytosol] + ATP [cytosol] + Succinate [extracellular space] => Phosphate [cytosol] + H+ [cytosol] + ADP [cytosol] + Succinate [cytosol]
   Genes: NZ_CP072024_1_740

80. D-Arabinose transport via proton symport (rxn12574_c0)
   H+ [extracellular space] + D-Arabinose [extracellular space] <=> H+ [cytosol] + D-Arabinose [cytosol]
   Genes: NZ_CP072024_1_971

81. NADH-Ubiquinone Oxidoreductase (Na+ translocating) (rxn13753_c0)
   H+ [cytosol] + NADH [cytosol] + 2 Na+ [cytosol] + Ubiquinone-8 [cytosol] => NAD [cytosol] + 2 Na+ [extracellular space] + Ubiquinol-8 [cytosol]
   Genes: NZ_CP072024_1_1584 or NZ_CP072024_1_1819 or NZ_CP072024_1_2216 or NZ_CP072024_1_45

82. D-mannose transport via ABC system (rxn13849_c0)
   H2O [cytosol] + ATP [cytosol] + D-Mannose [extracellular space] => Phosphate [cytosol] + H+ [cytosol] + ADP [cytosol] + D-Mannose [cytosol]

83. ATP:D-mannose 6-phosphotransferase (rxn00975_c0), EC 2.7.1.1, 2.7.1.2
   ATP + D-Mannose => H+ + ADP + D-mannose-6-phosphate  (cytosol)

84. D-mannose-6-phosphate aldose-ketose-isomerase (rxn15270_c0), EC 5.3.1.8
   D-mannose-6-phosphate <=> 6-O-phosphonato-beta-D-fructofuranose  (cytosol)

85. Deoxycholate transporter (rxn43262_c0)
   H+ [cytosol] + Deoxycholate [cytosol] <=> H+ [extracellular space] + Deoxycholate [extracellular space]
   Genes: NZ_CP072024_1_163 or NZ_CP072024_1_2207 or NZ_CP072024_1_2216 or NZ_CP072024_1_2222 or NZ_CP072024_1_287 or NZ_CP072024_1_841 or NZ_CP072024_1_971

86. H2Ot5 (rxn05319_c0)
   H2O [extracellular space] <=> H2O [cytosol]

87. Ammonia transport via diffusion (rxn05466_c0)
   NH3 [extracellular space] <=> NH3 [cytosol]

88. CO2 transporter via diffusion (rxn05467_c0)
   CO2 [extracellular space] <=> CO2 [cytosol]

89. O2 transport via diffusion (rxn05468_c0)
   O2 [extracellular space] <=> O2 [cytosol]

90. 5-Methylthio-D-ribose transport in/out via proton symport (rxn05481_c0)
   H+ [extracellular space] + 5-Methylthio-D-ribose [extracellular space] <=> H+ [cytosol] + 5-Methylthio-D-ribose [cytosol]

91. propionate transp or t in via proton symp or t (rxn05634_c0), EC 2.A.20.-.-
   H+ [extracellular space] + Propionate [extracellular space] <=> H+ [cytosol] + Propionate [cytosol]

92. Urea transport via facilitate diffusion (rxn05667_c0)
   Urea [extracellular space] <=> Urea [cytosol]

93. (R)-Propane-1,2-diol transport via diffusion (extracellular to periplasm) (rxn07919_c0)
   (R)-1,2-Propanediol [cytosol] <=> (R)-1,2-Propanediol [extracellular space]

94. (S)-Propane-1,2-diol transport via diffusion (extracellular to periplasm) (rxn07921_c0)
   1,2-Propanediol [cytosol] <=> 1,2-Propanediol [extracellular space]

95. acetaldehyde transport via diffusion (extracellular to periplasm) (rxn08032_c0)
   Acetaldehyde [cytosol] <=> Acetaldehyde [extracellular space]

96. Cyanide transport via diffusion (extracellular to periplasm) (rxn08276_c0)
   HCN [cytosol] <=> HCN [extracellular space]

97. Dimethyl sulfoxide transport via diffusion (extracellular to periplasm) (rxn08358_c0)
   DMSO [cytosol] <=> DMSO [extracellular space]

98. Dimethyl sulfide transport via diffusion (extracellular to periplasm) (rxn08359_c0)
   Methyl sulfide [cytosol] <=> Methyl sulfide [extracellular space]

99. ethanol transport via diffusion (extracellular to periplasm) (rxn08428_c0)
   Ethanol [cytosol] <=> Ethanol [extracellular space]

100. Glyceraldehyde transport via diffusion (extracellular to periplasm) (rxn08635_c0)
   D-Glyceraldehyde [cytosol] <=> D-Glyceraldehyde [extracellular space]

101. hydrogen peroxide transport via diffusion (external) (rxn08685_c0)
   H2O2 [cytosol] <=> H2O2 [extracellular space]

102. h2s transport (periplasm) (rxn08689_c0)
   H+ [cytosol] + H2S [cytosol] <=> H+ [extracellular space] + H2S [extracellular space]

103. hydrogen transport via diffusion (extracellular to periplasm) (rxn08691_c0)
   H2 [cytosol] <=> H2 [extracellular space]

104. Indole transport via diffusion (extracellular to periplasm) (rxn08751_c0)
   indol [cytosol] <=> indol [extracellular space]

105. molybdate transport via diffusion (extracellular to periplasm) (rxn08956_c0)
   Molybdate [cytosol] <=> Molybdate [extracellular space]

106. nitrious oxide transport via diffusion (extracellular to periplasm) (rxn08966_c0)
   Nitrous oxide [cytosol] <=> Nitrous oxide [extracellular space]

107. nitric oxide transport via diffusion (extracellular to periplasm) (rxn09008_c0)
   NO [cytosol] <=> NO [extracellular space]

108. propanal transport via diffusion (extracellular to periplasm) (rxn09169_c0)
   Propanal [cytosol] <=> Propanal [extracellular space]

109. Trimethylamine N-oxide transport via diffusion (extracellular to periplasm) (rxn09317_c0)
   (CH3)3NO [cytosol] <=> (CH3)3NO [extracellular space]

110. Methanethiol Transport (rxn10470_c0)
   MTTL [extracellular space] <=> MTTL [cytosol]

111. Methane Transport (rxn10471_c0)
   Methane [extracellular space] <=> Methane [cytosol]

112. CO transporter via diffusion (rxn10480_c0)
   H+ [extracellular space] + CO [cytosol] <=> H+ [cytosol] + CO [extracellular space]

113. Methanol diffusion (rxn10570_c0)
   Methanol [extracellular space] <=> Methanol [cytosol]

114. methanol:NAD+ oxidoreductase (rxn00430_c0), EC 1.1.1.244
   NAD + Methanol <=> H+ + NADH + Formaldehyde  (cytosol)

115. formaldehyde transport via diffusion (extracellular to periplasm) (rxn08461_c0)
   Formaldehyde [cytosol] <=> Formaldehyde [extracellular space]

116. Formaldehyde:NAD+ oxidoreductase (rxn00429_c0), EC 1.2.1.46
   H2O + NAD + Formaldehyde => 2 H+ + NADH + Formate  (cytosol)

117. formate transport in via proton symport (rxn05559_c0)
   H+ [extracellular space] + Formate [extracellular space] <=> H+ [cytosol] + Formate [cytosol]
   Genes: NZ_CP072024_1_1787

118. formate transport out via proton antiport (rxn10860_c0)
   Formate [cytosol] + H+ [extracellular space] => H+ [cytosol] + Formate [extracellular space]
   Genes: NZ_CP072024_1_1787

119. oxalate formate antiporter (rxn27362_c0)
   Formate [cytosol] + H+ [extracellular space] + Oxalate [extracellular space] <=> H+ [cytosol] + Oxalate [cytosol] + Formate [extracellular space]
   Genes: NZ_CP072024_1_1787

120. Nitrogen exchange, diffusion (rxn10577_c0)
   N2 [extracellular space] <=> N2 [cytosol]

121. Ex16 (rxn31154_c0)
   hn [extracellular space] <=> hn [cytosol]

122. TrnRxn_cpd03662 (rxn39175_c0)
   n-Butanol [cytosol] <=> n-Butanol [extracellular space]

123. Acetone diffusion (rxn90022_c0)
   Acetone [cytosol] <=> Acetone [extracellular space]

124. rxn90023_c0
   1,3-Propanediol [cytosol] <=> 1,3-Propanediol [extracellular space]

125. skatole diffusion (rxn90147_c0)
   Skatole [extracellular space] <=> Skatole [cytosol]

126. ATP:AMP phosphotransferase (rxn00097_c0), EC 2.7.4.3
   H+ + ATP + AMP <=> 2 ADP  (cytosol)

127. ATP:dephospho-CoA 3'-phosphotransferase (rxn00100_c0), EC 2.7.1.24
   ATP + Dephospho-CoA => H+ + ADP + CoA  (cytosol)

128. carbonate hydro-lyase (carbon-dioxide-forming) (rxn00102_c0), EC 4.2.1.1
   H+ + H2CO3 <=> H2O + CO2  (cytosol)

129. UTP:alpha-D-glucose-1-phosphate uridylyltransferase (rxn00213_c0), EC 2.7.7.64, 2.7.7.9
   Glucose-1-phosphate + UTP <=> PPi + UDP-glucose  (cytosol)

130. galactosyltransferase I (LPS core synthesis) (rxn08583_c0)
   UDP-glucose + glucosyl-inner core oligosaccharide lipid A <=> UDP + galactosyl-glucosyl-inner core oligosaccharide lipid A  (cytosol)

131. glucosyltransferase II (LPS core synthesis) (rxn08619_c0)
   UDP-glucose + galactosyl-glucosyl-inner core oligosaccharide lipid A <=> UDP + glucosyl-galactosyl-glucosyl-inner core oligosaccharide lipid A  (cytosol)

132. glucosyltransferase III (LPS core synthesis) (rxn08620_c0)
   UDP-glucose + glucosyl-galactosyl-glucosyl-inner core oligosaccharide lipid A <=> UDP + glucosyl-glucosyl-galactosyl-glucosyl-inner core oligosaccharide lipid A  (cytosol)

133. heptosyltransferase IV (LPS core synthesis) (rxn08713_c0)
   ADP-L-glycero-D-manno-heptose + glucosyl-glucosyl-galactosyl-glucosyl-inner core oligosaccharide lipid A <=> ADP + core oligosaccharide lipid A  (cytosol)

134. glucosyltransferase I (LPS core synthesis) (rxn08618_c0)
   UDP-glucose + inner core oligosaccharide lipid A => 4 H+ + UDP + glucosyl-inner core oligosaccharide lipid A  (cytosol)

135. L-Proline:NAD+ 5-oxidoreductase (rxn00929_c0), EC 1.5.1.2
   2 H+ + NADH + 1-Pyrroline-5-carboxylate => NAD + L-Proline  (cytosol)

136. Chorismate hydroxymutase (rxn01258_c0), EC 5.4.4.2, 5.4.99.6
   Chorismate <=> Isochorismate  (cytosol)

137. Nicotinate D-ribonucleotide:diphosphate phosphoribosyltransferase (rxn01265_c0), EC 2.4.2.11
   PRPP + Niacin => PPi + Nicotinate ribonucleotide  (cytosol)

138. Prephenate:NAD+ oxidoreductase(decarboxylating) (rxn01268_c0), EC 1.3.1.12
   NAD + Prephenate => CO2 + NADH + p-hydroxyphenylpyruvate  (cytosol)

139. Sedoheptulose 1,7-bisphosphate 1-phosphohydrolase (rxn01345_c0), EC 3.1.3.11, 3.1.3.37
   H2O + Sedoheptulose 1,7-bisphosphate => Phosphate + Sedoheptulose7-phosphate  (cytosol)

140. (S)-dihydroorotate:NADP+ oxidoreductase (rxn01359_c0), EC 1.3.1.15
   NADP + S-Dihydroorotate <=> H+ + NADPH + Orotate  (cytosol)

141. ATP:shikimate 3-phosphotransferase (rxn01739_c0), EC 2.7.1.71
   ATP + Shikimate => H+ + ADP + 3-phosphoshikimate  (cytosol)

142. Shikimate:NADP+ 3-oxidoreductase (rxn01740_c0), EC 1.1.1.25
   NADP + Shikimate <=> H+ + NADPH + 3-Dehydroshikimate  (cytosol)

143. LL-2,6-Diaminoheptanedioate 2-epimerase (rxn01974_c0), EC 5.1.1.7
   LL-2,6-Diaminopimelate <=> meso-2,6-Diaminopimelate  (cytosol)